KBase model GCF_000007985.2: Transport, Inner Membrane
Organism: Geobacter sulfurreducens PCA
16 reactions and 17 genes.
The model file names no subsystems; reactions are grouped by the subsystem or pathway that their identifiers have in BiGG, VMH, KEGG or MetaCyc, so a group may be only a fragment of its pathway.

1. D-glucosamine transport via PEP:Pyr PTS (rxn05569_c0)
   Phosphoenolpyruvate [cytosol] + GLUM [extracellular space] ⇌ Pyruvate [cytosol] + D-Glucosamine phosphate [cytosol]
   Genes: GSU1165 and GSU1881

2. D-fructose transport via PEP:Pyr PTS (rxn05560_c0)
   Phosphoenolpyruvate [cytosol] + D-Fructose [extracellular space] ⇌ Pyruvate [cytosol] + D-fructose-1-phosphate [cytosol]
   Genes: GSU1165 and GSU1881

3. mannitol transport via PEP:Pyr PTS (rxn05617_c0)
   Phosphoenolpyruvate [cytosol] + D-Mannitol [extracellular space] ⇌ Pyruvate [cytosol] + D-mannitol-1-phosphate [cytosol]
   Genes: GSU1165 and GSU1881

4. maltose transport via PEP:Pyr PTS (rxn05607_c0)
   Phosphoenolpyruvate [cytosol] + Maltose [extracellular space] ⇌ Pyruvate [cytosol] + maltose-6-phosphate [cytosol]
   Genes: GSU1165 and GSU1881

5. sucrose transport via PEP:Pyr PTS (rxn05655_c0)
   Phosphoenolpyruvate [cytosol] + Sucrose [extracellular space] ⇌ Pyruvate [cytosol] + 6-Phosphosucrose [cytosol]
   Genes: GSU1165 and GSU1881

6. Galactitol transport via PEP:Pyr PTS (rxn05567_c0)
   Phosphoenolpyruvate [cytosol] + Dulcose [extracellular space] ⇌ Pyruvate [cytosol] + Galactitol 1-phosphate [cytosol]
   Genes: GSU1165 and GSU1881

7. N-Acetyl-D-glucosamine transport via PEP:Pyr PTS (rxn05485_c0)
   Phosphoenolpyruvate [cytosol] + N-Acetyl-D-glucosamine [extracellular space] ⇌ Pyruvate [cytosol] + N-Acetyl-D-glucosamine 6-phosphate [cytosol]
   Genes: GSU1165 and GSU1881

8. arbutin transport via PEP:Pyr PTS (rxn05501_c0)
   Phosphoenolpyruvate [cytosol] + Ursin [extracellular space] ⇌ Pyruvate [cytosol] + Arbutin-6P [cytosol]
   Genes: GSU1165 and GSU1881

9. D-sorbitol transport via PEP:Pyr PTS (rxn10184_c0)
   Phosphoenolpyruvate [cytosol] + Sorbitol [extracellular space] ⇌ Pyruvate [cytosol] + Sorbitol 6-phosphate [cytosol]
   Genes: GSU1165 and GSU1881

10. D-mannose transport via PEP:Pyr PTS (rxn05610_c0)
   Phosphoenolpyruvate [cytosol] + D-Mannose [extracellular space] ⇌ Pyruvate [cytosol] + D-mannose-6-phosphate [cytosol]
   Genes: GSU1883 and GSU1165 and GSU1881

11. D-glucose transport via PEP:Pyr PTS (rxn05226_c0)
   D-Glucose [extracellular space] + Phosphoenolpyruvate [cytosol] ⇌ Pyruvate [cytosol] + D-glucose-6-phosphate [cytosol]
   Genes: GSU1165 and GSU1881

12. trehalose transport via PEP:Pyr PTS (rxn02005_c0)
   Phosphoenolpyruvate [cytosol] + TRHL [extracellular space] ⇌ Pyruvate [cytosol] + Trehalose 6-phosphate [cytosol]
   Genes: GSU1165 and GSU1881

13. nonpolar-amino-acid-transporting ATPase (rxn05161_c0), EC 3.6.3.22
   H2O [cytosol] + ATP [cytosol] + L-Leucine [extracellular space] → ADP [cytosol] + Phosphate [cytosol] + H+ [cytosol] + L-Leucine [cytosol]
   Genes: (GSU3391 and GSU1730 and GSU2009) or (GSU1734 and GSU1735) or (GSU1732 and GSU3393) or (GSU1731 and GSU2008 and GSU3392) or (GSU3394 and GSU1733 and GSU2006) or GSU2005

14. nonpolar-amino-acid-transporting ATPase (rxn05179_c0), EC 3.6.3.22
   H2O [cytosol] + ATP [cytosol] + L-Isoleucine [extracellular space] → ADP [cytosol] + Phosphate [cytosol] + H+ [cytosol] + L-Isoleucine [cytosol]
   Genes: (GSU3391 and GSU1730 and GSU2009) or (GSU1734 and GSU1735) or (GSU1732 and GSU3393) or (GSU1731 and GSU2008 and GSU3392) or (GSU3394 and GSU1733 and GSU2006)

15. nonpolar-amino-acid-transporting ATPase (rxn05168_c0), EC 3.6.3.22
   H2O [cytosol] + ATP [cytosol] + L-Valine [extracellular space] → ADP [cytosol] + Phosphate [cytosol] + H+ [cytosol] + L-Valine [cytosol]
   Genes: (GSU3391 and GSU1730 and GSU2009) or (GSU1734 and GSU1735) or (GSU1732 and GSU3393) or (GSU1731 and GSU2008 and GSU3392) or (GSU3394 and GSU1733 and GSU2006)

16. manganese transport in via proton symport (rxn05618_c0), EC 2.A.55.-.-
   Mn2+ [extracellular space] + H+ [extracellular space] → Mn2+ [cytosol] + H+ [cytosol]